P2_A3 (Mvgnu/glyclact): Alanine and Aspartate Metabolism
Organism: an organism or community that the file does not name
9 reactions and 15 genes.
The model file names no subsystems; reactions are grouped by the subsystem or pathway that their identifiers have in BiGG, VMH, KEGG or MetaCyc, so a group may be only a fragment of its pathway.

reaction | equation | compartment | EC | gene rule | PMID
Alanine racemase | L-Alanine ⇌ D-Alanine | cytosol | 5.1.1.1 | JCDJINHA_00100 or JCDJINHA_01545 or JCDJINHA_04373 | -
D-Amino acid dehydrogenase | D-Alanine + FAD + H2O → FADH2 + Ammonium + Pyruvate | cytosol | 1.4.99.1 | JCDJINHA_00101 | -
L-alanine transaminase | 2-Oxoglutarate + L-Alanine ⇌ L-Glutamate + Pyruvate | cytosol | 2.6.1.2 | JCDJINHA_00714 or JCDJINHA_00771 | -
Aspartate transaminase | 2-Oxoglutarate + L-Aspartate ⇌ L-Glutamate + Oxaloacetate | cytosol | 2.6.1.1 | JCDJINHA_00877 or JCDJINHA_01238 or JCDJINHA_04370 | -
L-asparaginase | L-Asparagine + H2O → L-Aspartate + Ammonium | cytosol | 3.5.1.1, 3.5.1.38, 3.5.5.4 | JCDJINHA_01117 or JCDJINHA_02140 | -
Asparagine synthase (glutamine-hydrolysing) | L-Aspartate + ATP + L-Glutamine + H2O → AMP + L-Asparagine + L-Glutamate + H+ + Diphosphate | cytosol | 6.3.5.4 | JCDJINHA_00931 | -
Asparagine synthetase | L-Aspartate + ATP + Ammonium → AMP + L-Asparagine + H+ + Diphosphate | cytosol | 6.3.1.1, 6.3.5.4 | JCDJINHA_00931 or JCDJINHA_02958 | -
L-aspartate oxidase | L-Aspartate + H2O + O2 → Hydrogen peroxide + Ammonium + Oxaloacetate | cytosol | 1.4.3.16, 1.4.3.2 | JCDJINHA_03742 | -
L-aspartase | L-Aspartate → Fumarate + Ammonium | cytosol | 4.3.1.1 | JCDJINHA_02699 | -